Pentose and glucuronate interconversions in an organism or community that the file does not name
Subsystem of Glutamicibacter_sp_S1_bc1_testmultiplegenomes (TheMEMOLab/SalmonMicrobialGenomeAtlas_SMGA), a genome-scale metabolic model of an organism or community that the file does not name. It holds 17 reactions and 17 genes.
The model file names no subsystems; reactions are grouped by the subsystem or pathway that their identifiers have in BiGG, VMH, KEGG or MetaCyc, so a group may be only a fragment of its pathway.

1. 2 5 dioxopentanoate NADP plus 5 oxidoreductase, EC 1.2.1.26, 1.2.1.3
   H2O + NADP+ + 2 5 Dioxopentanoate => 2 H+ + NADPH + 2-Oxoglutarate  (cytosol)
   Genes: Glutamicibacter_sp._S1_bc1__testmultiplegenomes.RAST.CDS.1562 or Glutamicibacter_sp._S1_bc1__testmultiplegenomes.RAST.CDS.1266

2. UTP alpha D glucose 1 phosphate uridylyltransferase, EC 2.7.7.9
   UTP + D-Glucose 1-phosphate => Diphosphate + UDPglucose  (cytosol)
   Genes: Glutamicibacter_sp._S1_bc1__testmultiplegenomes.RAST.CDS.3574

3. UDP glucose NAD plus 6 oxidoreductase, EC 1.1.1.22
   H2O + 2 NAD+ + UDPglucose <=> 3 H+ + 2 NADH + UDP-D-glucuronate  (cytosol)
   Genes: Glutamicibacter_sp._S1_bc1__testmultiplegenomes.RAST.CDS.744

4. D xylose aldose ketose isomerase, EC 5.3.1.5
   D-Xylose <=> D-Xylulose  (cytosol)
   Genes: Glutamicibacter_sp._S1_bc1__testmultiplegenomes.RAST.CDS.2210

5. ATP D xylulose 5 phosphotransferase, EC 2.7.1.17
   ATP + D-Xylulose => H+ + ADP + D-Xylulose 5-phosphate  (cytosol)
   Genes: Glutamicibacter_sp._S1_bc1__testmultiplegenomes.RAST.CDS.2209

6. L ribulose 5 phosphate 4 epimerase, EC 5.1.3.4
   L-Ribulose 5-phosphate <=> D-Xylulose 5-phosphate  (cytosol)
   Genes: Glutamicibacter_sp._S1_bc1__testmultiplegenomes.RAST.CDS.1884

7. D glucuronate aldose ketose isomerase, EC 5.3.1.12
   D-Glucuronate <=> D-Fructuronate  (cytosol)
   Genes: Glutamicibacter_sp._S1_bc1__testmultiplegenomes.RAST.CDS.2140

8. D Mannonate NAD plus 5 oxidoreductase, EC 1.1.1.57
   NAD+ + D-Mannonate <=> H+ + NADH + D-Fructuronate  (cytosol)
   Genes: Glutamicibacter_sp._S1_bc1__testmultiplegenomes.RAST.CDS.2141

9. ATP D ribulose 5 phosphotransferase, EC 2.7.1.16, 2.7.1.47
   ATP + D-Ribulose => H+ + ADP + D-Ribulose 5-phosphate  (cytosol)
   Genes: Glutamicibacter_sp._S1_bc1__testmultiplegenomes.RAST.CDS.1885

10. L Arabitol NADP plus 1 oxidoreductase, EC 1.1.1.21
   NADP+ + L Arabinitol <=> H+ + NADPH + L-Arabinose  (cytosol)
   Genes: Glutamicibacter_sp._S1_bc1__testmultiplegenomes.RAST.CDS.2857 or Glutamicibacter_sp._S1_bc1__testmultiplegenomes.RAST.CDS.2506 or Glutamicibacter_sp._S1_bc1__testmultiplegenomes.RAST.CDS.180

11. L Arabinose aldose ketose isomerase, EC 5.3.1.4
   L-Arabinose <=> L-Ribulose  (cytosol)
   Genes: Glutamicibacter_sp._S1_bc1__testmultiplegenomes.RAST.CDS.1883

12. ATP L ribulose 5 phosphotransferase, EC 2.7.1.16
   ATP + L-Ribulose => H+ + ADP + L-Ribulose 5-phosphate  (cytosol)
   Genes: Glutamicibacter_sp._S1_bc1__testmultiplegenomes.RAST.CDS.1885

13. ATP L xylulose 1 phosphotransferase, EC 2.7.1.5
   ATP + L-Xylulose => H+ + ADP + xu1p_L  (cytosol)
   Genes: Glutamicibacter_sp._S1_bc1__testmultiplegenomes.RAST.CDS.1849

14. L lyxose aldose ketose isomerase, EC 5.3.1.-
   L-Xylulose <=> L-Lyxose  (cytosol)
   Genes: Glutamicibacter_sp._S1_bc1__testmultiplegenomes.RAST.CDS.1852

15. D Galacturonate aldose ketose isomerase, EC 5.3.1.12
   D-Galacturonate <=> D-Tagaturonate  (cytosol)
   Genes: Glutamicibacter_sp._S1_bc1__testmultiplegenomes.RAST.CDS.2140

16. D Galacturonate aldose ketose isomerase, EC 5.3.1.12
   D-Galacturonate <=> D-Tagaturonate  (cytosol)
   Genes: Glutamicibacter_sp._S1_bc1__testmultiplegenomes.RAST.CDS.2140

17. D mannonate hydro lyase, EC 4.2.1.8
   D-Mannonate => H2O + 2-Dehydro-3-deoxy-D-gluconate  (cytosol)
   Genes: Glutamicibacter_sp._S1_bc1__testmultiplegenomes.RAST.CDS.2142